A KEGG organism pathway
Organism: Megalopta genalis (Eukaryotes > Animals > Insects > Hymenoptera) (part 1 of 9)
The steps and any description are KEGG's general ones. This genome's genes are matched to them by orthology.

[Reaction sequence 1]
Step 1: Acetyl-[acyl-carrier protein] + Malonyl-[acyl-carrier protein] <=> Acetoacetyl-[acp]. Acetyl-[acyl-carrier protein] + Malonyl-[acyl-carrier protein] <=> Acetoacetyl-[acp] + CO2 + Acyl-carrier protein (R04355, EC 2.3.1.179, 2.3.1.85). Catalysed by fatty acid synthase, animal type: 117224267, FASN1 (117224750); 3-oxoacyl-[acyl-carrier-protein] synthase II: 117222317.
Step 2: Acetoacetyl-[acp] <=> (3R)-3-Hydroxybutanoyl-[acyl-carrier protein]. (3R)-3-Hydroxybutanoyl-[acyl-carrier protein] + NADP+ <=> Acetoacetyl-[acp] + NADPH + H+ (R04533, EC 2.3.1.85). Catalysed by fatty acid synthase, animal type: 117224267, FASN1.
Step 3: (3R)-3-Hydroxybutanoyl-[acyl-carrier protein] <=> But-2-enoyl-[acyl-carrier protein]. (3R)-3-Hydroxybutanoyl-[acyl-carrier protein] <=> But-2-enoyl-[acyl-carrier protein] + H2O (R04428, EC 2.3.1.85, 4.2.1.-). Catalysed by fatty acid synthase, animal type: 117224267, FASN1; 3-hydroxyacyl-thioester dehydratase, animal type: 117226667.
Step 4: But-2-enoyl-[acyl-carrier protein] <=> Butyryl-[acp]. Butyryl-[acp] + NADP+ <=> But-2-enoyl-[acyl-carrier protein] + NADPH + H+ (R04430, EC 2.3.1.85, 1.3.1.-). Catalysed by fatty acid synthase, animal type: 117224267, FASN1; mitochondrial enoyl-[acyl-carrier protein] reductase / trans-2-enoyl-CoA reductase: 117222915.
Step 5: Butyryl-[acp] + Malonyl-[acyl-carrier protein] <=> 3-Oxohexanoyl-[acp]. Butyryl-[acp] + Malonyl-[acyl-carrier protein] <=> 3-Oxohexanoyl-[acp] + CO2 + Acyl-carrier protein (R04952, EC 2.3.1.179, 2.3.1.85). Catalysed by fatty acid synthase, animal type: 117224267, FASN1; 3-oxoacyl-[acyl-carrier-protein] synthase II: 117222317.
Step 6: 3-Oxohexanoyl-[acp] <=> (3R)-3-Hydroxyhexanoyl-[acyl-carrier protein]. (3R)-3-Hydroxyhexanoyl-[acyl-carrier protein] + NADP+ <=> 3-Oxohexanoyl-[acp] + NADPH + H+ (R04953, EC 2.3.1.85). Catalysed by fatty acid synthase, animal type: 117224267, FASN1.
Step 7: (3R)-3-Hydroxyhexanoyl-[acyl-carrier protein] <=> trans-Hex-2-enoyl-[acp]. (3R)-3-Hydroxyhexanoyl-[acyl-carrier protein] <=> trans-Hex-2-enoyl-[acp] + H2O (R04954, EC 2.3.1.85, 4.2.1.-). Catalysed by fatty acid synthase, animal type: 117224267, FASN1; 3-hydroxyacyl-thioester dehydratase, animal type: 117226667.
Step 8: trans-Hex-2-enoyl-[acp] <=> Hexanoyl-[acp]. Hexanoyl-[acp] + NADP+ <=> trans-Hex-2-enoyl-[acp] + NADPH + H+ (R04956, EC 2.3.1.85, 1.3.1.-). Catalysed by fatty acid synthase, animal type: 117224267, FASN1; mitochondrial enoyl-[acyl-carrier protein] reductase / trans-2-enoyl-CoA reductase: 117222915.
Step 9: Hexanoyl-[acp] + Malonyl-[acyl-carrier protein] <=> 3-Oxooctanoyl-[acp]. Hexanoyl-[acp] + Malonyl-[acyl-carrier protein] <=> 3-Oxooctanoyl-[acp] + CO2 + Acyl-carrier protein (R04957, EC 2.3.1.179, 2.3.1.85). Catalysed by fatty acid synthase, animal type: 117224267, FASN1; 3-oxoacyl-[acyl-carrier-protein] synthase II: 117222317.
Step 10: 3-Oxooctanoyl-[acp] <=> (3R)-3-Hydroxyoctanoyl-[acyl-carrier protein]. (3R)-3-Hydroxyoctanoyl-[acyl-carrier protein] + NADP+ <=> 3-Oxooctanoyl-[acp] + NADPH + H+ (R04536, EC 2.3.1.85). Catalysed by fatty acid synthase, animal type: 117224267, FASN1.
Step 11: (3R)-3-Hydroxyoctanoyl-[acyl-carrier protein] <=> trans-Oct-2-enoyl-[acp]. (3R)-3-Hydroxyoctanoyl-[acyl-carrier protein] <=> trans-Oct-2-enoyl-[acp] + H2O (R04537, EC 2.3.1.85, 4.2.1.-). Catalysed by fatty acid synthase, animal type: 117224267, FASN1; 3-hydroxyacyl-thioester dehydratase, animal type: 117226667.
Step 12: trans-Oct-2-enoyl-[acp] <=> Octanoyl-[acp]. Octanoyl-[acp] + NADP+ <=> trans-Oct-2-enoyl-[acp] + NADPH + H+ (R04959, EC 2.3.1.85, 1.3.1.-). Catalysed by fatty acid synthase, animal type: 117224267, FASN1; mitochondrial enoyl-[acyl-carrier protein] reductase / trans-2-enoyl-CoA reductase: 117222915.
Step 13: Octanoyl-[acp] + Malonyl-[acyl-carrier protein] <=> 3-Oxodecanoyl-[acp]. Octanoyl-[acp] + Malonyl-[acyl-carrier protein] <=> 3-Oxodecanoyl-[acp] + CO2 + Acyl-carrier protein (R04960, EC 2.3.1.179, 2.3.1.85). Catalysed by fatty acid synthase, animal type: 117224267, FASN1; 3-oxoacyl-[acyl-carrier-protein] synthase II: 117222317.
Step 14: 3-Oxodecanoyl-[acp] <=> (3R)-3-Hydroxydecanoyl-[acyl-carrier protein]. (3R)-3-Hydroxydecanoyl-[acyl-carrier protein] + NADP+ <=> 3-Oxodecanoyl-[acp] + NADPH (R04534, EC 2.3.1.85). Catalysed by fatty acid synthase, animal type: 117224267, FASN1.
Step 15: (3R)-3-Hydroxydecanoyl-[acyl-carrier protein] <=> trans-Dec-2-enoyl-[acp]. (3R)-3-Hydroxydecanoyl-[acyl-carrier protein] <=> trans-Dec-2-enoyl-[acp] + H2O (R04535, EC 2.3.1.85, 4.2.1.-). Catalysed by fatty acid synthase, animal type: 117224267, FASN1; 3-hydroxyacyl-thioester dehydratase, animal type: 117226667.
Step 16: trans-Dec-2-enoyl-[acp] <=> Decanoyl-[acp]. Decanoyl-[acp] + NADP+ <=> trans-Dec-2-enoyl-[acp] + NADPH + H+ (R04962, EC 2.3.1.85, 1.3.1.-). Catalysed by fatty acid synthase, animal type: 117224267, FASN1; mitochondrial enoyl-[acyl-carrier protein] reductase / trans-2-enoyl-CoA reductase: 117222915.
Step 17: Decanoyl-[acp] + Malonyl-[acyl-carrier protein] <=> 3-Oxododecanoyl-[acp]. Decanoyl-[acp] + Malonyl-[acyl-carrier protein] <=> 3-Oxododecanoyl-[acp] + CO2 + Acyl-carrier protein (R04963, EC 2.3.1.179, 2.3.1.85). Catalysed by fatty acid synthase, animal type: 117224267, FASN1; 3-oxoacyl-[acyl-carrier-protein] synthase II: 117222317.
Step 18: 3-Oxododecanoyl-[acp] <=> (3R)-3-Hydroxydodecanoyl-[acyl-carrier protein]. (3R)-3-Hydroxydodecanoyl-[acyl-carrier protein] + NADP+ <=> 3-Oxododecanoyl-[acp] + NADPH + H+ (R04964, EC 2.3.1.85). Catalysed by fatty acid synthase, animal type: 117224267, FASN1.
Step 19: (3R)-3-Hydroxydodecanoyl-[acyl-carrier protein] <=> trans-Dodec-2-enoyl-[acp]. (3R)-3-Hydroxydodecanoyl-[acyl-carrier protein] <=> trans-Dodec-2-enoyl-[acp] + H2O (R04965, EC 2.3.1.85, 4.2.1.-). Catalysed by fatty acid synthase, animal type: 117224267, FASN1; 3-hydroxyacyl-thioester dehydratase, animal type: 117226667.
Step 20: trans-Dodec-2-enoyl-[acp] <=> Dodecanoyl-[acyl-carrier protein]. Dodecanoyl-[acyl-carrier protein] + NADP+ <=> trans-Dodec-2-enoyl-[acp] + NADPH + H+ (R04725, EC 2.3.1.85, 1.3.1.-). Catalysed by fatty acid synthase, animal type: 117224267, FASN1; mitochondrial enoyl-[acyl-carrier protein] reductase / trans-2-enoyl-CoA reductase: 117222915.
Step 21: Dodecanoyl-[acyl-carrier protein] + Malonyl-[acyl-carrier protein] <=> 3-Oxotetradecanoyl-[acp]. Dodecanoyl-[acyl-carrier protein] + Malonyl-[acyl-carrier protein] <=> 3-Oxotetradecanoyl-[acp] + CO2 + Acyl-carrier protein (R04726, EC 2.3.1.179, 2.3.1.85). Catalysed by fatty acid synthase, animal type: 117224267, FASN1; 3-oxoacyl-[acyl-carrier-protein] synthase II: 117222317.
Step 22: 3-Oxotetradecanoyl-[acp] <=> (3R)-3-Hydroxytetradecanoyl-[acyl-carrier protein]. (3R)-3-Hydroxytetradecanoyl-[acyl-carrier protein] + NADP+ <=> 3-Oxotetradecanoyl-[acp] + NADPH + H+ (R04566, EC 2.3.1.85). Catalysed by fatty acid synthase, animal type: 117224267, FASN1.
Step 23: (3R)-3-Hydroxytetradecanoyl-[acyl-carrier protein] <=> trans-Tetradec-2-enoyl-[acp]. (3R)-3-Hydroxytetradecanoyl-[acyl-carrier protein] <=> trans-Tetradec-2-enoyl-[acp] + H2O (R04568, EC 2.3.1.85, 4.2.1.-). Catalysed by fatty acid synthase, animal type: 117224267, FASN1; 3-hydroxyacyl-thioester dehydratase, animal type: 117226667.
Step 24: trans-Tetradec-2-enoyl-[acp] <=> Tetradecanoyl-[acp]. Tetradecanoyl-[acp] + NADP+ <=> trans-Tetradec-2-enoyl-[acp] + NADPH + H+ (R04967, EC 2.3.1.85, 1.3.1.-). Catalysed by fatty acid synthase, animal type: 117224267, FASN1; mitochondrial enoyl-[acyl-carrier protein] reductase / trans-2-enoyl-CoA reductase: 117222915.
Step 25: Tetradecanoyl-[acp] + Malonyl-[acyl-carrier protein] <=> 3-Oxohexadecanoyl-[acp]. Tetradecanoyl-[acp] + Malonyl-[acyl-carrier protein] <=> 3-Oxohexadecanoyl-[acp] + CO2 + Acyl-carrier protein (R04968, EC 2.3.1.179, 2.3.1.85). Catalysed by fatty acid synthase, animal type: 117224267, FASN1; 3-oxoacyl-[acyl-carrier-protein] synthase II: 117222317.
Step 26: 3-Oxohexadecanoyl-[acp] <=> (3R)-3-Hydroxypalmitoyl-[acyl-carrier protein]. (3R)-3-Hydroxypalmitoyl-[acyl-carrier protein] + NADP+ <=> 3-Oxohexadecanoyl-[acp] + NADPH + H+ (R04543, EC 2.3.1.85). Catalysed by fatty acid synthase, animal type: 117224267, FASN1.
Step 27: (3R)-3-Hydroxypalmitoyl-[acyl-carrier protein] <=> trans-Hexadec-2-enoyl-[acp]. (3R)-3-Hydroxypalmitoyl-[acyl-carrier protein] <=> trans-Hexadec-2-enoyl-[acp] + H2O (R04544, EC 2.3.1.85, 4.2.1.-). Catalysed by fatty acid synthase, animal type: 117224267, FASN1; 3-hydroxyacyl-thioester dehydratase, animal type: 117226667.
Step 28: trans-Hexadec-2-enoyl-[acp] <=> Hexadecanoyl-[acp]. Hexadecanoyl-[acp] + NADP+ <=> trans-Hexadec-2-enoyl-[acp] + NADPH + H+ (R04970, EC 2.3.1.85, 1.3.1.-). Catalysed by fatty acid synthase, animal type: 117224267, FASN1; mitochondrial enoyl-[acyl-carrier protein] reductase / trans-2-enoyl-CoA reductase: 117222915.

[Reaction sequence 2 (genes listed for only part of it)]
Step 1: Palmitoyl-CoA <=> trans-Hexadec-2-enoyl-CoA. Palmitoyl-CoA + FAD <=> trans-Hexadec-2-enoyl-CoA + FADH2 (R01279, EC 1.3.3.6, 1.3.8.7, 1.3.8.9). Catalysed by acyl-CoA oxidase: 117222709, 117229279; acyl-CoA dehydrogenase: Mcad (117228654); very long chain acyl-CoA dehydrogenase: Acadvl (117225101).
Step 2: trans-Hexadec-2-enoyl-CoA <=> (S)-3-Hydroxyhexadecanoyl-CoA. (S)-3-Hydroxyhexadecanoyl-CoA <=> trans-Hexadec-2-enoyl-CoA + H2O (R04738, EC 4.2.1.17). Catalysed by enoyl-CoA hydratase: Echs1 (117220912); enoyl-CoA hydratase / long-chain 3-hydroxyacyl-CoA dehydrogenase: Mtpalpha (117229783).
Step 3: (S)-3-Hydroxyhexadecanoyl-CoA <=> 3-Oxopalmitoyl-CoA. (S)-3-Hydroxyhexadecanoyl-CoA + NAD+ <=> 3-Oxopalmitoyl-CoA + NADH + H+ (R04737, EC 1.1.1.211). Catalysed by enoyl-CoA hydratase / long-chain 3-hydroxyacyl-CoA dehydrogenase: Mtpalpha.
Step 4: 3-Oxopalmitoyl-CoA <=> Tetradecanoyl-CoA + Acetyl-CoA. Tetradecanoyl-CoA + Acetyl-CoA <=> CoA + 3-Oxopalmitoyl-CoA (R03991, EC 2.3.1.16). Catalysed by acetyl-CoA acyltransferase 2: yip2 (117220134); acetyl-CoA acyltransferase: Mtpbeta (117220880).
Step 5: Tetradecanoyl-CoA <=> trans-Tetradec-2-enoyl-CoA. Tetradecanoyl-CoA + FAD <=> trans-Tetradec-2-enoyl-CoA + FADH2 (R03990, EC 1.3.3.6, 1.3.8.7, 1.3.8.9). Catalysed by acyl-CoA oxidase: 117222709, 117229279; acyl-CoA dehydrogenase: Mcad; very long chain acyl-CoA dehydrogenase: Acadvl.
Step 6: trans-Tetradec-2-enoyl-CoA <=> (S)-3-Hydroxytetradecanoyl-CoA. (S)-3-Hydroxytetradecanoyl-CoA <=> trans-Tetradec-2-enoyl-CoA + H2O (R04740, EC 4.2.1.17). Catalysed by enoyl-CoA hydratase: Echs1; enoyl-CoA hydratase / long-chain 3-hydroxyacyl-CoA dehydrogenase: Mtpalpha.
Step 7: (S)-3-Hydroxytetradecanoyl-CoA <=> 3-Oxotetradecanoyl-CoA. (S)-3-Hydroxytetradecanoyl-CoA + NAD+ <=> 3-Oxotetradecanoyl-CoA + NADH (R04739, EC 1.1.1.211). Catalysed by enoyl-CoA hydratase / long-chain 3-hydroxyacyl-CoA dehydrogenase: Mtpalpha.
Step 8: 3-Oxotetradecanoyl-CoA <=> Lauroyl-CoA + Acetyl-CoA. Lauroyl-CoA + Acetyl-CoA <=> CoA + 3-Oxotetradecanoyl-CoA (R03858, EC 2.3.1.16). Catalysed by acetyl-CoA acyltransferase 2: yip2; acetyl-CoA acyltransferase: Mtpbeta.
Step 9: Lauroyl-CoA <=> 2-trans-Dodecenoyl-CoA. Lauroyl-CoA + FAD <=> 2-trans-Dodecenoyl-CoA + FADH2 (R03857, EC 1.3.3.6, 1.3.8.7). Catalysed by acyl-CoA oxidase: 117222709, 117229279; acyl-CoA dehydrogenase: Mcad.
Step 10: 2-trans-Dodecenoyl-CoA <=> (S)-3-Hydroxydodecanoyl-CoA. (S)-3-Hydroxydodecanoyl-CoA <=> 2-trans-Dodecenoyl-CoA + H2O (R04170, EC 4.2.1.17). Catalysed by enoyl-CoA hydratase: Echs1; enoyl-CoA hydratase / long-chain 3-hydroxyacyl-CoA dehydrogenase: Mtpalpha.
Step 11: (S)-3-Hydroxydodecanoyl-CoA <=> 3-Oxododecanoyl-CoA. (S)-3-Hydroxydodecanoyl-CoA + NAD+ <=> 3-Oxododecanoyl-CoA + NADH + H+ (R04741, EC 1.1.1.211). Catalysed by enoyl-CoA hydratase / long-chain 3-hydroxyacyl-CoA dehydrogenase: Mtpalpha.
Step 12: 3-Oxododecanoyl-CoA <=> Decanoyl-CoA + Acetyl-CoA. Decanoyl-CoA + Acetyl-CoA <=> CoA + 3-Oxododecanoyl-CoA (R04742, EC 2.3.1.16). Catalysed by acetyl-CoA acyltransferase 2: yip2; acetyl-CoA acyltransferase: Mtpbeta.
Step 13: Decanoyl-CoA <=> trans-Dec-2-enoyl-CoA. Decanoyl-CoA + FAD <=> trans-Dec-2-enoyl-CoA + FADH2 (R04754, EC 1.3.3.6, 1.3.8.7). Catalysed by acyl-CoA oxidase: 117222709, 117229279; acyl-CoA dehydrogenase: Mcad.
Step 14: trans-Dec-2-enoyl-CoA <=> (S)-Hydroxydecanoyl-CoA. (S)-Hydroxydecanoyl-CoA <=> trans-Dec-2-enoyl-CoA + H2O (R04744, EC 4.2.1.17). Catalysed by enoyl-CoA hydratase: Echs1; enoyl-CoA hydratase / long-chain 3-hydroxyacyl-CoA dehydrogenase: Mtpalpha.
Step 15: (S)-Hydroxydecanoyl-CoA <=> 3-Oxodecanoyl-CoA. (S)-Hydroxydecanoyl-CoA + NAD+ <=> 3-Oxodecanoyl-CoA + NADH + H+ (R04743, EC 1.1.1.211). Catalysed by enoyl-CoA hydratase / long-chain 3-hydroxyacyl-CoA dehydrogenase: Mtpalpha.
Step 16: 3-Oxodecanoyl-CoA <=> Octanoyl-CoA + Acetyl-CoA. Octanoyl-CoA + Acetyl-CoA <=> CoA + 3-Oxodecanoyl-CoA (R03778, EC 2.3.1.16). Catalysed by acetyl-CoA acyltransferase 2: yip2; acetyl-CoA acyltransferase: Mtpbeta.
Step 17: Octanoyl-CoA <=> trans-Oct-2-enoyl-CoA. Octanoyl-CoA + FAD <=> trans-Oct-2-enoyl-CoA + FADH2 (R03777, EC 1.3.3.6, 1.3.8.7). Catalysed by acyl-CoA oxidase: 117222709, 117229279; acyl-CoA dehydrogenase: Mcad.
Step 18: trans-Oct-2-enoyl-CoA <=> (S)-3-Hydroxyoctanoyl-CoA. (S)-3-Hydroxyoctanoyl-CoA <=> trans-Oct-2-enoyl-CoA + H2O (R04746, EC 4.2.1.17). Catalysed by enoyl-CoA hydratase: Echs1; enoyl-CoA hydratase / long-chain 3-hydroxyacyl-CoA dehydrogenase: Mtpalpha.
Step 19: (S)-3-Hydroxyoctanoyl-CoA <=> 3-Oxooctanoyl-CoA. (S)-3-Hydroxyoctanoyl-CoA + NAD+ <=> 3-Oxooctanoyl-CoA + NADH + H+ (R04745, EC 1.1.1.211). Catalysed by enoyl-CoA hydratase / long-chain 3-hydroxyacyl-CoA dehydrogenase: Mtpalpha.
Step 20: 3-Oxooctanoyl-CoA <=> Hexanoyl-CoA + Acetyl-CoA. Hexanoyl-CoA + Acetyl-CoA <=> CoA + 3-Oxooctanoyl-CoA (R04747, EC 2.3.1.16). Catalysed by acetyl-CoA acyltransferase 2: yip2; acetyl-CoA acyltransferase: Mtpbeta.
Step 21: Hexanoyl-CoA <=> trans-Hex-2-enoyl-CoA. Hexanoyl-CoA + FAD <=> trans-Hex-2-enoyl-CoA + FADH2 (R04751, EC 1.3.3.6, 1.3.8.1, 1.3.8.5, 1.3.8.7). Catalysed by acyl-CoA oxidase: 117222709, 117229279; butyryl-CoA dehydrogenase: Arc42 (117229466); acyl-CoA dehydrogenase: Mcad; short-chain 2-methylacyl-CoA dehydrogenase: 117218232.
Step 22: trans-Hex-2-enoyl-CoA <=> (S)-Hydroxyhexanoyl-CoA. (S)-Hydroxyhexanoyl-CoA <=> trans-Hex-2-enoyl-CoA + H2O (R04749, EC 4.2.1.17). Catalysed by enoyl-CoA hydratase: Echs1; enoyl-CoA hydratase / long-chain 3-hydroxyacyl-CoA dehydrogenase: Mtpalpha.
Step 23: (S)-Hydroxyhexanoyl-CoA <=> 3-Oxohexanoyl-CoA. (S)-Hydroxyhexanoyl-CoA + NAD+ <=> 3-Oxohexanoyl-CoA + NADH + H+ (R04748, EC 1.1.1.211). Catalysed by enoyl-CoA hydratase / long-chain 3-hydroxyacyl-CoA dehydrogenase: Mtpalpha.
Step 24: 3-Oxohexanoyl-CoA <=> Butanoyl-CoA + Acetyl-CoA. Acetyl-CoA + Butanoyl-CoA <=> CoA + 3-Oxohexanoyl-CoA (R01177, EC 2.3.1.16, 2.3.1.9). Catalysed by acetyl-CoA C-acetyltransferase: Acat1 (117229076); acetyl-CoA acyltransferase 2: yip2; acetyl-CoA acyltransferase: Mtpbeta.
Step 25: Butanoyl-CoA <=> Crotonoyl-CoA. Butanoyl-CoA + FAD <=> FADH2 + Crotonoyl-CoA (R01175, EC 1.3.3.6, 1.3.8.1, 1.3.8.7). Catalysed by acyl-CoA oxidase: 117222709, 117229279; butyryl-CoA dehydrogenase: Arc42; acyl-CoA dehydrogenase: Mcad; short-chain 2-methylacyl-CoA dehydrogenase: 117218232.
Step 26: Crotonoyl-CoA <=> (S)-3-Hydroxybutanoyl-CoA. (S)-3-Hydroxybutanoyl-CoA <=> Crotonoyl-CoA + H2O (R03026, EC 4.2.1.17). Catalysed by enoyl-CoA hydratase: Echs1; enoyl-CoA hydratase / long-chain 3-hydroxyacyl-CoA dehydrogenase: Mtpalpha.
Step 27: (S)-3-Hydroxybutanoyl-CoA <=> Acetoacetyl-CoA. Reaction R01975. No gene is listed for this step.
Step 28: Acetoacetyl-CoA <=> Acetyl-CoA. 2 Acetyl-CoA <=> CoA + Acetoacetyl-CoA (R00238, EC 2.3.1.16, 2.3.1.9). Catalysed by acetyl-CoA C-acetyltransferase: Acat1; acetyl-CoA acyltransferase 2: yip2; acetyl-CoA acyltransferase: Mtpbeta.

[Reaction sequence 3]
Step 1: Acyl-CoA + Acetyl-CoA => 3-Oxoacyl-CoA. Acyl-CoA + Acetyl-CoA <=> CoA + 3-Oxoacyl-CoA (R00391, EC 2.3.1.16). Catalysed by acetyl-CoA acyltransferase 2: yip2; acetyl-CoA acyltransferase: Mtpbeta.
Step 2: 3-Oxoacyl-CoA => (3S)-3-Hydroxyacyl-CoA. (3S)-3-Hydroxyacyl-CoA + NAD+ <=> 3-Oxoacyl-CoA + NADH + H+ (R01778, EC 1.1.1.211). Catalysed by enoyl-CoA hydratase / long-chain 3-hydroxyacyl-CoA dehydrogenase: Mtpalpha.
Step 3: (3S)-3-Hydroxyacyl-CoA => trans-2,3-Dehydroacyl-CoA. (3S)-3-Hydroxyacyl-CoA <=> trans-2,3-Dehydroacyl-CoA + H2O (R02685, EC 4.2.1.17). Catalysed by enoyl-CoA hydratase: Echs1; enoyl-CoA hydratase / long-chain 3-hydroxyacyl-CoA dehydrogenase: Mtpalpha.
Step 4: trans-2,3-Dehydroacyl-CoA => Acyl-CoA. Acyl-CoA + NADP+ <=> trans-2,3-Dehydroacyl-CoA + NADPH + H+ (R07162, EC 1.3.1.38). Catalysed by mitochondrial enoyl-[acyl-carrier protein] reductase / trans-2-enoyl-CoA reductase: 117222915.
Step 5: From the substrate of step 1: Butanoyl-CoA + Acetyl-CoA <=> 3-Oxohexanoyl-CoA. Reaction R01177 (Acat1, yip2, Mtpbeta), as in step 24 of reaction sequence 2.
Step 6: 3-Oxohexanoyl-CoA <=> (S)-Hydroxyhexanoyl-CoA. Reaction R04748 (Mtpalpha), as in step 23 of reaction sequence 2.
Step 7: (S)-Hydroxyhexanoyl-CoA <=> trans-Hex-2-enoyl-CoA. Reaction R04749 (Echs1, Mtpalpha), as in step 22 of reaction sequence 2.
Step 8: trans-Hex-2-enoyl-CoA <=> Hexanoyl-CoA. trans-Hex-2-enoyl-CoA + NADPH + H+ <=> Hexanoyl-CoA + NADP+ (R06985, EC 1.3.1.38). Catalysed by mitochondrial enoyl-[acyl-carrier protein] reductase / trans-2-enoyl-CoA reductase: 117222915.
Step 9: Hexanoyl-CoA + Acetyl-CoA <=> 3-Oxooctanoyl-CoA. Reaction R04747 (yip2, Mtpbeta), as in step 20 of reaction sequence 2.
Step 10: 3-Oxooctanoyl-CoA <=> (S)-3-Hydroxyoctanoyl-CoA. Reaction R04745 (Mtpalpha), as in step 19 of reaction sequence 2.
Step 11: (S)-3-Hydroxyoctanoyl-CoA <=> trans-Oct-2-enoyl-CoA. Reaction R04746 (Echs1, Mtpalpha), as in step 18 of reaction sequence 2.
Step 12: trans-Oct-2-enoyl-CoA <=> Octanoyl-CoA. Octanoyl-CoA + NADP+ <=> trans-Oct-2-enoyl-CoA + NADPH + H+ (R03776, EC 1.3.1.38). Catalysed by mitochondrial enoyl-[acyl-carrier protein] reductase / trans-2-enoyl-CoA reductase: 117222915.
Step 13: Octanoyl-CoA + Acetyl-CoA <=> 3-Oxodecanoyl-CoA. Reaction R03778 (yip2, Mtpbeta), as in step 16 of reaction sequence 2.
Step 14: 3-Oxodecanoyl-CoA <=> (S)-Hydroxydecanoyl-CoA. Reaction R04743 (Mtpalpha), as in step 15 of reaction sequence 2.
Step 15: (S)-Hydroxydecanoyl-CoA <=> trans-Dec-2-enoyl-CoA. Reaction R04744 (Echs1, Mtpalpha), as in step 14 of reaction sequence 2.
Step 16: trans-Dec-2-enoyl-CoA <=> Decanoyl-CoA. Decanoyl-CoA + NADP+ <=> trans-Dec-2-enoyl-CoA + NADPH + H+ (R04753, EC 1.3.1.38). Catalysed by mitochondrial enoyl-[acyl-carrier protein] reductase / trans-2-enoyl-CoA reductase: 117222915.
Step 17: Decanoyl-CoA + Acetyl-CoA <=> 3-Oxododecanoyl-CoA. Reaction R04742 (yip2, Mtpbeta), as in step 12 of reaction sequence 2.
Step 18: 3-Oxododecanoyl-CoA <=> (S)-3-Hydroxydodecanoyl-CoA. Reaction R04741 (Mtpalpha), as in step 11 of reaction sequence 2.
Step 19: (S)-3-Hydroxydodecanoyl-CoA <=> 2-trans-Dodecenoyl-CoA. Reaction R04170 (Echs1, Mtpalpha), as in step 10 of reaction sequence 2.
Step 20: 2-trans-Dodecenoyl-CoA <=> Lauroyl-CoA. Lauroyl-CoA + NADP+ <=> 2-trans-Dodecenoyl-CoA + NADPH + H+ (R03856, EC 1.3.1.38). Catalysed by mitochondrial enoyl-[acyl-carrier protein] reductase / trans-2-enoyl-CoA reductase: 117222915.
Step 21: Lauroyl-CoA + Acetyl-CoA <=> 3-Oxotetradecanoyl-CoA. Reaction R03858 (yip2, Mtpbeta), as in step 8 of reaction sequence 2.
Step 22: 3-Oxotetradecanoyl-CoA <=> (S)-3-Hydroxytetradecanoyl-CoA. Reaction R04739 (Mtpalpha), as in step 7 of reaction sequence 2.
Step 23: (S)-3-Hydroxytetradecanoyl-CoA <=> trans-Tetradec-2-enoyl-CoA. Reaction R04740 (Echs1, Mtpalpha), as in step 6 of reaction sequence 2.
Step 24: trans-Tetradec-2-enoyl-CoA <=> Tetradecanoyl-CoA. Tetradecanoyl-CoA + NADP+ <=> trans-Tetradec-2-enoyl-CoA + NADPH + H+ (R03989, EC 1.3.1.38). Catalysed by mitochondrial enoyl-[acyl-carrier protein] reductase / trans-2-enoyl-CoA reductase: 117222915.
Step 25: Tetradecanoyl-CoA + Acetyl-CoA <=> 3-Oxopalmitoyl-CoA. Reaction R03991 (yip2, Mtpbeta), as in step 4 of reaction sequence 2.
Step 26: 3-Oxopalmitoyl-CoA <=> (S)-3-Hydroxyhexadecanoyl-CoA. Reaction R04737 (Mtpalpha), as in step 3 of reaction sequence 2.
Step 27: (S)-3-Hydroxyhexadecanoyl-CoA <=> trans-Hexadec-2-enoyl-CoA. Reaction R04738 (Echs1, Mtpalpha), as in step 2 of reaction sequence 2.
Step 28: trans-Hexadec-2-enoyl-CoA <=> Palmitoyl-CoA. Palmitoyl-CoA + NADP+ <=> trans-Hexadec-2-enoyl-CoA + NADPH + H+ (R01278, EC 1.3.1.38). Catalysed by mitochondrial enoyl-[acyl-carrier protein] reductase / trans-2-enoyl-CoA reductase: 117222915.

[Reaction sequence 4]
Step 1: Acetyl-CoA + Oxaloacetate <=> Citrate. Citrate + CoA <=> Acetyl-CoA + H2O + Oxaloacetate (R00351, EC 2.3.3.1). Catalysed by citrate synthase: 117218392, kdn (117219787).
Step 2: Citrate <=> Isocitrate. Citrate <=> cis-Aconitate + H2O (R01325, EC 4.2.1.3). Catalysed by aconitate hydratase: 117219129, 117229650. Then: Isocitrate <=> cis-Aconitate + H2O (R01900, EC 4.2.1.3). Catalysed by aconitate hydratase: 117219129, 117229650. Alternatively: Citrate <=> Isocitrate (R01324, EC 4.2.1.3). Catalysed by aconitate hydratase: 117219129, 117229650.
Step 3: Isocitrate <=> 2-Oxoglutarate. Isocitrate + NADP+ <=> Oxalosuccinate + NADPH + H+ (R01899, EC 1.1.1.42). Catalysed by isocitrate dehydrogenase: Idh (117229705). Then: Oxalosuccinate <=> 2-Oxoglutarate + CO2 (R00268, EC 1.1.1.42). Catalysed by isocitrate dehydrogenase: Idh. Alternatively: Isocitrate + NADP+ <=> 2-Oxoglutarate + CO2 + NADPH + H+ (R00267, EC 1.1.1.42). Catalysed by isocitrate dehydrogenase: Idh. Alternatively: Isocitrate + NAD+ <=> 2-Oxoglutarate + CO2 + NADH + H+ (R00709, EC 1.1.1.41). Catalysed by isocitrate dehydrogenase (NAD+): Idh3a (117219033), Noc1 (117223267), Idh3b (117229270).
Step 4: 2-Oxoglutarate + Enzyme N6-(lipoyl)lysine => [Dihydrolipoyllysine-residue succinyltransferase] S-succinyldihydrolipoyllysine. 2-Oxoglutarate + Thiamin diphosphate <=> 3-Carboxy-1-hydroxypropyl-ThPP + CO2 (R00621, EC 1.2.4.2). Catalysed by 2-oxoglutarate dehydrogenase E1 component: Nc73EF (117220143), 117227375. Then: 3-Carboxy-1-hydroxypropyl-ThPP + Enzyme N6-(lipoyl)lysine <=> [Dihydrolipoyllysine-residue succinyltransferase] S-succinyldihydrolipoyllysine + Thiamin diphosphate (R03316, EC 1.2.4.2). Catalysed by 2-oxoglutarate dehydrogenase E1 component: Nc73EF, 117227375. Alternatively: 2-Oxoglutarate + Enzyme N6-(lipoyl)lysine <=> [Dihydrolipoyllysine-residue succinyltransferase] S-succinyldihydrolipoyllysine + CO2 (R01700, EC 1.2.4.2). Catalysed by 2-oxoglutarate dehydrogenase E1 component: Nc73EF, 117227375.
Step 5: [Dihydrolipoyllysine-residue succinyltransferase] S-succinyldihydrolipoyllysine => Succinyl-CoA + Enzyme N6-(dihydrolipoyl)lysine. Succinyl-CoA + Enzyme N6-(dihydrolipoyl)lysine <=> CoA + [Dihydrolipoyllysine-residue succinyltransferase] S-succinyldihydrolipoyllysine (R02570, EC 2.3.1.61). Catalysed by 2-oxoglutarate dehydrogenase E2 component (dihydrolipoamide succinyltransferase): 117221377.
Step 6: Enzyme N6-(dihydrolipoyl)lysine <=> Enzyme N6-(lipoyl)lysine. Enzyme N6-(dihydrolipoyl)lysine + NAD+ <=> Enzyme N6-(lipoyl)lysine + NADH + H+ (R07618, EC 1.8.1.4). Catalysed by dihydrolipoyl dehydrogenase: 117225797.
Step 7: Succinyl-CoA <=> Succinate. GTP + Succinate + CoA <=> GDP + Orthophosphate + Succinyl-CoA (R00432, EC 6.2.1.4). Catalysed by succinyl-CoA synthetase alpha subunit: Scsalpha1 (117220607); succinyl-CoA synthetase beta subunit: ScsbetaA (117217467), 117218708. Alternatively: ITP + Succinate + CoA <=> IDP + Orthophosphate + Succinyl-CoA (R00727, EC 6.2.1.4). Catalysed by succinyl-CoA synthetase alpha subunit: Scsalpha1; succinyl-CoA synthetase beta subunit: ScsbetaA, 117218708.
Step 8: Succinate <=> Fumarate. Quinone + Succinate <=> Hydroquinone + Fumarate (R02164, EC 1.3.5.1). Catalysed by succinate dehydrogenase (ubiquinone) flavoprotein subunit: SdhA (117218027), 117218030; succinate dehydrogenase (ubiquinone) iron-sulfur subunit: SdhB (117222305), 117225095; succinate dehydrogenase (ubiquinone) cytochrome b560 subunit: 117226397; succinate dehydrogenase (ubiquinone) membrane anchor subunit: SdhD (117219766).
Step 9: Fumarate <=> (S)-Malate. (S)-Malate <=> Fumarate + H2O (R01082, EC 4.2.1.2). Catalysed by fumarate hydratase, class II: 117220012.
Step 10: (S)-Malate <=> Oxaloacetate. (S)-Malate + NAD+ <=> Oxaloacetate + NADH + H+ (R00342, EC 1.1.1.37). Catalysed by malate dehydrogenase: 117224269, Mdh1 (117226610), 117226611; malate dehydrogenase: 117221817, 117223188, Mdh2 (117224410).

[Reaction sequence 5 (genes listed for only part of it)]
Step 1: 5-Phospho-alpha-D-ribose 1-diphosphate + L-Glutamine <=> 5-Phosphoribosylamine. 5-Phosphoribosylamine + Diphosphate + L-Glutamate <=> L-Glutamine + 5-Phospho-alpha-D-ribose 1-diphosphate + H2O (R01072, EC 2.4.2.14). Catalysed by amidophosphoribosyltransferase: 117227686.
Step 2: 5-Phosphoribosylamine <=> 5'-Phosphoribosylglycinamide. ATP + 5-Phosphoribosylamine + Glycine <=> ADP + Orthophosphate + 5'-Phosphoribosylglycinamide (R04144, EC 6.3.4.13). Catalysed by phosphoribosylamine--glycine ligase / phosphoribosylglycinamide formyltransferase / phosphoribosylformylglycinamidine cyclo-ligase: Gart (117224854).
Step 3: 5'-Phosphoribosylglycinamide <=> 5'-Phosphoribosyl-N-formylglycinamide. 10-Formyltetrahydrofolate + 5'-Phosphoribosylglycinamide <=> Tetrahydrofolate + 5'-Phosphoribosyl-N-formylglycinamide (R04325, EC 2.1.2.2). Catalysed by phosphoribosylamine--glycine ligase / phosphoribosylglycinamide formyltransferase / phosphoribosylformylglycinamidine cyclo-ligase: Gart.
Step 4: 5'-Phosphoribosyl-N-formylglycinamide <=> 2-(Formamido)-N1-(5'-phosphoribosyl)acetamidine. ATP + 5'-Phosphoribosyl-N-formylglycinamide + L-Glutamine + H2O <=> ADP + Orthophosphate + 2-(Formamido)-N1-(5'-phosphoribosyl)acetamidine + L-Glutamate (R04463, EC 6.3.5.3). Catalysed by phosphoribosylformylglycinamidine synthase: Pfas (117220486).
Step 5: 2-(Formamido)-N1-(5'-phosphoribosyl)acetamidine <=> Aminoimidazole ribotide. ATP + 2-(Formamido)-N1-(5'-phosphoribosyl)acetamidine <=> ADP + Orthophosphate + Aminoimidazole ribotide (R04208, EC 6.3.3.1). Catalysed by phosphoribosylamine--glycine ligase / phosphoribosylglycinamide formyltransferase / phosphoribosylformylglycinamidine cyclo-ligase: Gart.
Step 6: Aminoimidazole ribotide <=> 5-Carboxyamino-1-(5-phospho-D-ribosyl)imidazole. Reaction R07404. No gene is listed for this step.
Step 7: 5-Carboxyamino-1-(5-phospho-D-ribosyl)imidazole <=> 1-(5-Phospho-D-ribosyl)-5-amino-4-imidazolecarboxylate. Reaction R07405. No gene is listed for this step.
- Alternative to steps 6-7: Aminoimidazole ribotide <=> 1-(5-Phospho-D-ribosyl)-5-amino-4-imidazolecarboxylate. 1-(5-Phospho-D-ribosyl)-5-amino-4-imidazolecarboxylate <=> Aminoimidazole ribotide + CO2 (R04209, EC 4.1.1.21). Catalysed by phosphoribosylaminoimidazole carboxylase / phosphoribosylaminoimidazole-succinocarboxamide synthase: Paics (117227688).
Step 8: 1-(5-Phospho-D-ribosyl)-5-amino-4-imidazolecarboxylate <=> 1-(5'-Phosphoribosyl)-5-amino-4-(N-succinocarboxamide)-imidazole. ATP + 1-(5-Phospho-D-ribosyl)-5-amino-4-imidazolecarboxylate + L-Aspartate <=> ADP + Orthophosphate + 1-(5'-Phosphoribosyl)-5-amino-4-(N-succinocarboxamide)-imidazole (R04591, EC 6.3.2.6). Catalysed by phosphoribosylaminoimidazole carboxylase / phosphoribosylaminoimidazole-succinocarboxamide synthase: Paics.
Step 9: 1-(5'-Phosphoribosyl)-5-amino-4-(N-succinocarboxamide)-imidazole <=> 1-(5'-Phosphoribosyl)-5-amino-4-imidazolecarboxamide. 1-(5'-Phosphoribosyl)-5-amino-4-(N-succinocarboxamide)-imidazole <=> Fumarate + 1-(5'-Phosphoribosyl)-5-amino-4-imidazolecarboxamide (R04559, EC 4.3.2.2). Catalysed by adenylosuccinate lyase: Adsl (117219186).
Step 10: 1-(5'-Phosphoribosyl)-5-amino-4-imidazolecarboxamide <=> 1-(5'-Phosphoribosyl)-5-formamido-4-imidazolecarboxamide. 10-Formyltetrahydrofolate + 1-(5'-Phosphoribosyl)-5-amino-4-imidazolecarboxamide <=> Tetrahydrofolate + 1-(5'-Phosphoribosyl)-5-formamido-4-imidazolecarboxamide (R04560, EC 2.1.2.3). Catalysed by phosphoribosylaminoimidazolecarboxamide formyltransferase / IMP cyclohydrolase: 117227779, 117227781, 117227782, 117227783, 117227784.
Step 11: 1-(5'-Phosphoribosyl)-5-formamido-4-imidazolecarboxamide <=> IMP. IMP + H2O <=> 1-(5'-Phosphoribosyl)-5-formamido-4-imidazolecarboxamide (R01127, EC 3.5.4.10). Catalysed by phosphoribosylaminoimidazolecarboxamide formyltransferase / IMP cyclohydrolase: 117227779, 117227781, 117227782, 117227783, 117227784.

[Reaction sequence 6]
Step 1: L-Leucine <=> 4-Methyl-2-oxopentanoate. L-Leucine + 2-Oxoglutarate <=> 4-Methyl-2-oxopentanoate + L-Glutamate (R01090, EC 2.6.1.42). Catalysed by branched-chain amino acid aminotransferase: Bcat (117220754).

This pathway is Metabolic pathways - Megalopta genalis.
KEGG pathway mgen01100
Class: Pathway map
